Phenylalanine metabolism in Clostridioides difficile 630
Subsystem of 272563.120 (emmamglass/PATHGENN), a genome-scale metabolic model of Clostridioides difficile 630. It holds 11 reactions and 35 genes.
The model file names no subsystems; reactions are grouped by the subsystem or pathway that their identifiers have in BiGG, VMH, KEGG or MetaCyc, so a group may be only a fragment of its pathway.
Identifiers like rjg:CCGE525_33350 are KEGG genes, often of other species, which seem to stand in for this genome's matching genes.

1. N-Benzoylglycine amidohydrolase (rxn01037_c), EC 3.5.1.32
   Hippurate + H2O ⇌ Glycine + Benzoate  (cytosol)
   Genes: rjg:CCGE525_33350 or ngg:RG540_CH38170 or sht:KO02_09355 or roy:G3A56_12125 or ear:CCG31310 or eal:EAKF1_ch1950c or bapi:BBC0122_000750 or ngl:RG1141_CH37520 or haa:A5892_06050 or cpau:EHF44_05290 or bage:BADSM9389_38660 or cjj:CJJ81176_1004

2. Phenylalanine Transaminase (rxn38254_c), EC 2.6.1.1, 2.6.1.5, 2.6.1.57
   Phenylpyruvate + L-Glutamate ⇌ L-Phenylalanine + 2-Oxoglutarate  (cytosol)
   Genes: cdf:CD630_23820 or cdf:CD630_15490 or cdf:CD630_22000 or cdf:CD630_01070 or cdf:CD630_13390 or tep:TepRe1_2041 or pdc:CDIF630_03092 or mdv:C5Q96_00430

3. Acetaldehyde Dehydrogenase (Acetylating) (rxn32711_c), EC 1.2.1.10
   NAD + CoA + Acetaldehyde ⇌ NADH + Acetyl-CoA + H+  (cytosol)
   Genes: pdc:CDIF630_02121 or cdf:CD630_03340 or pdc:CDIF630_03250

4. trans-Cinnamate,NADH:oxygen oxidoreductase (2,3-hydroxylating) (rxn04598_c), EC 1.14.12.19
   NADH + O2 + H+ + (E)-Cinnamate → cis-3-(3-Carboxyethenyl)-3,5-cyclohexadiene-1,2-diol + NAD  (cytosol)
   Genes: mten:GWK48_09685

5. 2-phenylacetamide amidohydrolase (rxn32389_c), EC 3.5.1.4
   2-Phenylacetamide + H2O + H+ ⇌ NH3 + PACT  (cytosol)
   Genes: fbt:D770_25305 or lagg:B0E33_10030 or vei:Veis_0353

6. Phenylacetate-Coa Ligase (rxn30045_c), EC 6.2.1.30
   ATP + CoA + PACT → Phenylacetyl-CoA + PPi + AMP + 2 H+  (cytosol)
   Genes: dba:Dbac_1405 or dalk:DSCA_28400 or dwd:DSCW_47150

7. Phenylpropanoate:NAD+ delta2-oxidoreductase (rxn01610_c), EC 1.3.1.31
   NADH + H+ + (E)-Cinnamate ⇌ Phenylpropanoate + NAD  (cytosol)
   Genes: tep:TepRe1_1798 or twi:Thewi_0323

8. 3-phenylpropanoate,NADH:oxygen oxidoreductase (2,3-hydroxylating) (rxn04597_c), EC 1.14.12.19
   Phenylpropanoate + NADH + O2 + H+ → cis-3-(3-carboxyethyl)-3,5-cyclohexadiene-1,2-diol + NAD  (cytosol)
   Genes: mten:GWK48_09685

9. 3-Hydroxyadipyl-Coa Dehydrogenase (rxn37809_c), EC 1.1.1.157, 1.1.1.35
   (3S)-3-Hydroxyadipyl-CoA + NAD ⇌ 3-Oxoadipyl-CoA + NADH + H+  (cytosol)
   Genes: cdf:CD630_10580

10. Caffeoyl-CoA O-methyltransferase (rxn33688_c), EC 2.1.1.104
   Caffeoyl-CoA + S-Adenosyl-L-methionine ⇌ Feruloyl-CoA + S-Adenosyl-homocysteine + H+  (cytosol)
   Genes: bce:BC4378

11. Phenylpyruvate Dioxygenase (rxn38314_c), EC 1.13.11.27
   O2 + Phenylpyruvate → 2-Hydroxyphenylacetate + CO2  (cytosol)
   Genes: eta:ETA_15010